Glycerophospholipid Metabolism in Escherichia coli str. K-12 substr. MG1655 (part 3 of 3)
Subsystem of iML1515_TGECKO (SchubertP/DeleteriousGenes), a genome-scale metabolic model of Escherichia coli str. K-12 substr. MG1655. It holds 281 reactions and 23 genes.

- H2O [periplasm] + 1,2-dioctadecanoyl-sn-glycerol 3-phosphate [periplasm] + 0.193214 Phospholipase A1 [periplasm] -> 1-octadecanoyl-sn-glycerol 3-phosphate [periplasm] + H+ [periplasm] + Octadecanoate (n-C18:0) [periplasm] + flux forward coupling for R_PLIPA2A180pp [cytosol]. Phospholipase A2 (phosphatidate, n-C18:0) (periplasm) (EC 3.1.1.4), encoded by pldA [b3821].
- 1-octadecanoyl-sn-glycerol 3-phosphate [periplasm] + H2O [periplasm] + 0.108524 Thioesterase 1/protease 1/lysophospholipase L1 [periplasm] -> Glycerol 3-phosphate [periplasm] + H+ [periplasm] + Octadecanoate (n-C18:0) [periplasm] + flux forward coupling for R_LPLIPAL1A180pp [cytosol]. Lysophospholipase L1 (2-acylglycerophosphotidate, n-C18:0) (periplasm) (EC 3.1.1.5), encoded by tesA [b0494].
- H2O [periplasm] + 1,2-dioctadecanoyl-sn-glycerol 3-phosphate [periplasm] + 0.193214 Phospholipase A1 [periplasm] -> 2-octadecanoyl-sn-glycerol 3-phosphate [periplasm] + Octadecanoate (n-C18:0) [periplasm] + flux forward coupling for R_PLIPA1A180pp [cytosol]. Phospholipase A1 (phosphatidate, n-C18:0) (periplasm) (EC 3.1.1.32), encoded by pldA [b3821].
- 2 Phosphatidylglycerol (dioctadecanoyl, n-C18:0) [periplasm] + 3.26298 Cardiolipin synthase A [periplasm] -> Cardiolipin (tetraoctadecanoyl, n-C18:0) [periplasm] + Glycerol [periplasm] + flux forward coupling for R_CLPNS180pp [cytosol]. Cardiolipin synthase (periplasmic, n-C18:0) (iso2), encoded by clsA [b1249].
- Cardiolipin (tetraoctadecanoyl, n-C18:0) [periplasm] + Glycerol [periplasm] + 3.26298 Cardiolipin synthase A [periplasm] -> 2 Phosphatidylglycerol (dioctadecanoyl, n-C18:0) [periplasm] + flux reverse coupling for R_CLPNS180pp [cytosol]. Cardiolipin synthase (periplasmic, n-C18:0) (rev) (iso2), encoded by clsA [b1249].
- Cardiolipin (tetraoctadec-11-enoyl, n-C18:1) [periplasm] + Glycerol [periplasm] + 2.84307 Cardiolipin synthase B [periplasm] -> 2 Phosphatidylglycerol (dioctadec-11-enoyl, n-C18:1) [periplasm] + flux reverse coupling for R_CLPNS181pp [cytosol]. Cardiolipin synthase (periplasmic, n-C18:1) (rev) (iso1), encoded by clsB [b0789].
- H2O [periplasm] + Phosphatidylglycerol (dioctadec-11-enoyl, n-C18:1) [periplasm] + 0.193214 Phospholipase A1 [periplasm] -> 2-Acyl-sn-glycero-3-phosphoglycerol (n-C18:1) [periplasm] + H+ [periplasm] + Octadecenoate (n-C18:1) [periplasm] + flux forward coupling for R_PLIPA1G181pp [cytosol]. Phospholipase A1 (phosphatidylglycerol, n-C18:1) (periplasm), encoded by pldA [b3821].
- H2O [periplasm] + Phosphatidylglycerol (dioctadec-11-enoyl, n-C18:1) [periplasm] + 0.193214 Phospholipase A1 [periplasm] -> 1-Acyl-sn-glycero-3-phosphoglycerol (n-C18:1) [periplasm] + H+ [periplasm] + Octadecenoate (n-C18:1) [periplasm] + flux forward coupling for R_PLIPA2G181pp [cytosol]. Phospholipase A2 (phosphatidylglycerol, n-C18:1) (periplasm), encoded by pldA [b3821].
- 1-Acyl-sn-glycero-3-phosphoglycerol (n-C18:1) [periplasm] + H2O [periplasm] + 0.108524 Thioesterase 1/protease 1/lysophospholipase L1 [periplasm] -> Glycerophosphoglycerol [periplasm] + H+ [periplasm] + Octadecenoate (n-C18:1) [periplasm] + flux forward coupling for R_LPLIPAL1G181pp [cytosol]. Lysophospholipase L1 (2-acylglycerophosphoglycerol, n-C18:1) (periplasm), encoded by tesA [b0494].
- 2 Phosphatidylglycerol (dioctadec-11-enoyl, n-C18:1) [periplasm] + 2.84307 Cardiolipin synthase B [periplasm] -> Cardiolipin (tetraoctadec-11-enoyl, n-C18:1) [periplasm] + Glycerol [periplasm] + flux forward coupling for R_CLPNS181pp [cytosol]. Cardiolipin synthase (periplasmic, n-C18:1) (iso1), encoded by clsB [b0789].
- Cardiolipin (tetraoctadec-11-enoyl, n-C18:1) [periplasm] + H2O [periplasm] -> H+ [periplasm] + 1,2-dioctadec-11-enoyl-sn-glycerol 3-phosphate [periplasm] + Phosphatidylglycerol (dioctadec-11-enoyl, n-C18:1) [periplasm] + flux forward coupling for R_CLPNH181pp [cytosol]. Cardiolipin hydrolase (periplasm, n-C18:1), no gene assigned.
- H2O [periplasm] + 1,2-dioctadec-11-enoyl-sn-glycerol 3-phosphate [periplasm] + 0.193214 Phospholipase A1 [periplasm] -> 2-octadec-11-enoyl-sn-glycerol 3-phosphate [periplasm] + Octadecenoate (n-C18:1) [periplasm] + flux forward coupling for R_PLIPA1A181pp [cytosol]. Phospholipase A1 (phosphatidate, n-C18:1) (periplasm), encoded by pldA [b3821].
- H2O [periplasm] + 1,2-dioctadec-11-enoyl-sn-glycerol 3-phosphate [periplasm] + 0.193214 Phospholipase A1 [periplasm] -> 1-octadec-11-enoyl-sn-glycerol 3-phosphate [periplasm] + H+ [periplasm] + Octadecenoate (n-C18:1) [periplasm] + flux forward coupling for R_PLIPA2A181pp [cytosol]. Phospholipase A2 (phosphatidate, n-C18:1) (periplasm), encoded by pldA [b3821].
- 1-octadec-11-enoyl-sn-glycerol 3-phosphate [periplasm] + H2O [periplasm] + 0.108524 Thioesterase 1/protease 1/lysophospholipase L1 [periplasm] -> Glycerol 3-phosphate [periplasm] + H+ [periplasm] + Octadecenoate (n-C18:1) [periplasm] + flux forward coupling for R_LPLIPAL1A181pp [cytosol]. Lysophospholipase L1 (2-acylglycerophosphotidate, n-C18:1) (periplasm), encoded by tesA [b0494].
- H2O [periplasm] + 1,2-dioctadec-11-enoyl-sn-glycerol 3-phosphate [periplasm] + 0.455961 Phosphatidylglycerophosphatase B [cytosol] -> 1,2-Diacyl-sn-glycerol (dioctadec-11-enoyl, n-C18:1) [periplasm] + Phosphate [periplasm] + flux forward coupling for R_PAPA181pp [cytosol]. Phosphatidate phosphatase (periplasmic, n-C18:1), encoded by pgpB [b1278].
- 2 Phosphatidylglycerol (dioctadec-11-enoyl, n-C18:1) [periplasm] + 3.26298 Cardiolipin synthase A [periplasm] -> Cardiolipin (tetraoctadec-11-enoyl, n-C18:1) [periplasm] + Glycerol [periplasm] + flux forward coupling for R_CLPNS181pp [cytosol]. Cardiolipin synthase (periplasmic, n-C18:1) (iso2), encoded by clsA [b1249].
- Cardiolipin (tetraoctadec-11-enoyl, n-C18:1) [periplasm] + Glycerol [periplasm] + 3.26298 Cardiolipin synthase A [periplasm] -> 2 Phosphatidylglycerol (dioctadec-11-enoyl, n-C18:1) [periplasm] + flux reverse coupling for R_CLPNS181pp [cytosol]. Cardiolipin synthase (periplasmic, n-C18:1) (rev) (iso2), encoded by clsA [b1249].
- Cardiolipin (tetradodecanoyl, n-C12:0) [periplasm] + Glycerol [periplasm] + 2.84307 Cardiolipin synthase B [periplasm] -> 2 Phosphatidylglycerol (didodecanoyl, n-C12:0) [periplasm] + flux reverse coupling for R_CLPNS120pp [cytosol]. Cardiolipin synthase (periplasmic, n-C12:0) (rev) (iso1), encoded by clsB [b0789].
- H2O [periplasm] + Phosphatidylglycerol (didodecanoyl, n-C12:0) [periplasm] + 0.193214 Phospholipase A1 [periplasm] -> 2-Acyl-sn-glycero-3-phosphoglycerol (n-C12:0) [periplasm] + Dodecanoate (n-C12:0) [periplasm] + H+ [periplasm] + flux forward coupling for R_PLIPA1G120pp [cytosol]. Phospholipase A1 (phosphatidylglycerol, n-C12:0) (periplasm), encoded by pldA [b3821].
- H2O [periplasm] + Phosphatidylglycerol (didodecanoyl, n-C12:0) [periplasm] + 0.193214 Phospholipase A1 [periplasm] -> 1-Acyl-sn-glycero-3-phosphoglycerol (n-C12:0) [periplasm] + Dodecanoate (n-C12:0) [periplasm] + H+ [periplasm] + flux forward coupling for R_PLIPA2G120pp [cytosol]. Phospholipase A2 (phosphatidylglycerol, n-C12:0) (periplasm), encoded by pldA [b3821].
- 1-Acyl-sn-glycero-3-phosphoglycerol (n-C12:0) [periplasm] + H2O [periplasm] + 0.108524 Thioesterase 1/protease 1/lysophospholipase L1 [periplasm] -> Dodecanoate (n-C12:0) [periplasm] + Glycerophosphoglycerol [periplasm] + H+ [periplasm] + flux forward coupling for R_LPLIPAL1G120pp [cytosol]. Lysophospholipase L1 (2-acylglycerophosphoglycerol, n-C12:0) (periplasm), encoded by tesA [b0494].
- 2 Phosphatidylglycerol (didodecanoyl, n-C12:0) [periplasm] + 2.84307 Cardiolipin synthase B [periplasm] -> Cardiolipin (tetradodecanoyl, n-C12:0) [periplasm] + Glycerol [periplasm] + flux forward coupling for R_CLPNS120pp [cytosol]. Cardiolipin synthase (periplasmic, n-C12:0) (iso1), encoded by clsB [b0789].
- Cardiolipin (tetradodecanoyl, n-C12:0) [periplasm] + H2O [periplasm] -> H+ [periplasm] + 1,2-didodecanoyl-sn-glycerol 3-phosphate [periplasm] + Phosphatidylglycerol (didodecanoyl, n-C12:0) [periplasm] + flux forward coupling for R_CLPNH120pp [cytosol]. Cardiolipin hydrolase (periplasm, n-C12:0), no gene assigned.
- H2O [periplasm] + 1,2-didodecanoyl-sn-glycerol 3-phosphate [periplasm] + 0.455961 Phosphatidylglycerophosphatase B [cytosol] -> 1,2-Diacyl-sn-glycerol (didodecanoyl, n-C12:0) [periplasm] + Phosphate [periplasm] + flux forward coupling for R_PAPA120pp [cytosol]. Phosphatidate phosphatase (periplasmic, n-C12:0), encoded by pgpB [b1278].
- H2O [periplasm] + 1,2-didodecanoyl-sn-glycerol 3-phosphate [periplasm] + 0.193214 Phospholipase A1 [periplasm] -> 1-dodecanoyl-sn-glycerol 3-phosphate [periplasm] + Dodecanoate (n-C12:0) [periplasm] + H+ [periplasm] + flux forward coupling for R_PLIPA2A120pp [cytosol]. Phospholipase A2 (phosphatidate, n-C12:0) (periplasm) (EC 3.1.1.4), encoded by pldA [b3821].
- 1-dodecanoyl-sn-glycerol 3-phosphate [periplasm] + H2O [periplasm] + 0.108524 Thioesterase 1/protease 1/lysophospholipase L1 [periplasm] -> Dodecanoate (n-C12:0) [periplasm] + Glycerol 3-phosphate [periplasm] + H+ [periplasm] + flux forward coupling for R_LPLIPAL1A120pp [cytosol]. Lysophospholipase L1 (2-acylglycerophosphotidate, n-C12:0) (periplasm) (EC 3.1.1.5), encoded by tesA [b0494].
- H2O [periplasm] + 1,2-didodecanoyl-sn-glycerol 3-phosphate [periplasm] + 0.193214 Phospholipase A1 [periplasm] -> 2-dodecanoyl-sn-glycerol 3-phosphate [periplasm] + Dodecanoate (n-C12:0) [periplasm] + flux forward coupling for R_PLIPA1A120pp [cytosol]. Phospholipase A1 (phosphatidate, n-C12:0) (periplasm) (EC 3.1.1.32), encoded by pldA [b3821].
- 2 Phosphatidylglycerol (didodecanoyl, n-C12:0) [periplasm] + 3.26298 Cardiolipin synthase A [periplasm] -> Cardiolipin (tetradodecanoyl, n-C12:0) [periplasm] + Glycerol [periplasm] + flux forward coupling for R_CLPNS120pp [cytosol]. Cardiolipin synthase (periplasmic, n-C12:0) (iso2), encoded by clsA [b1249].
- Cardiolipin (tetradodecanoyl, n-C12:0) [periplasm] + Glycerol [periplasm] + 3.26298 Cardiolipin synthase A [periplasm] -> 2 Phosphatidylglycerol (didodecanoyl, n-C12:0) [periplasm] + flux reverse coupling for R_CLPNS120pp [cytosol]. Cardiolipin synthase (periplasmic, n-C12:0) (rev) (iso2), encoded by clsA [b1249].
- Cardiolipin (tetrahexadecanoyl, n-C16:0) [periplasm] + Glycerol [periplasm] + 2.84307 Cardiolipin synthase B [periplasm] -> 2 Phosphatidylglycerol (dihexadecanoyl, n-C16:0) [periplasm] + flux reverse coupling for R_CLPNS160pp [cytosol]. Cardiolipin synthase (periplasmic, n-C16:0) (rev) (iso1), encoded by clsB [b0789].
- H2O [periplasm] + Phosphatidylglycerol (dihexadecanoyl, n-C16:0) [periplasm] + 0.193214 Phospholipase A1 [periplasm] -> 1-Acyl-sn-glycero-3-phosphoglycerol (n-C16:0) [periplasm] + H+ [periplasm] + Hexadecanoate (n-C16:0) [periplasm] + flux forward coupling for R_PLIPA2G160pp [cytosol]. Phospholipase A2 (phosphatidylglycerol, n-C16:0) (periplasm), encoded by pldA [b3821].
- 1-Acyl-sn-glycero-3-phosphoglycerol (n-C16:0) [periplasm] + H2O [periplasm] + 0.108524 Thioesterase 1/protease 1/lysophospholipase L1 [periplasm] -> Glycerophosphoglycerol [periplasm] + H+ [periplasm] + Hexadecanoate (n-C16:0) [periplasm] + flux forward coupling for R_LPLIPAL1G160pp [cytosol]. Lysophospholipase L1 (2-acylglycerophosphoglycerol, n-C16:0) (periplasm), encoded by tesA [b0494].
- H2O [periplasm] + Phosphatidylglycerol (dihexadecanoyl, n-C16:0) [periplasm] + 0.193214 Phospholipase A1 [periplasm] -> 2-Acyl-sn-glycero-3-phosphoglycerol (n-C16:0) [periplasm] + H+ [periplasm] + Hexadecanoate (n-C16:0) [periplasm] + flux forward coupling for R_PLIPA1G160pp [cytosol]. Phospholipase A1 (phosphatidylglycerol, n-C16:0) (periplasm), encoded by pldA [b3821].
- 2 Phosphatidylglycerol (dihexadecanoyl, n-C16:0) [periplasm] + 2.84307 Cardiolipin synthase B [periplasm] -> Cardiolipin (tetrahexadecanoyl, n-C16:0) [periplasm] + Glycerol [periplasm] + flux forward coupling for R_CLPNS160pp [cytosol]. Cardiolipin synthase (periplasmic, n-C16:0) (iso1), encoded by clsB [b0789].
- Cardiolipin (tetrahexadecanoyl, n-C16:0) [periplasm] + H2O [periplasm] -> H+ [periplasm] + 1,2-dihexadecanoyl-sn-glycerol 3-phosphate [periplasm] + Phosphatidylglycerol (dihexadecanoyl, n-C16:0) [periplasm] + flux forward coupling for R_CLPNH160pp [cytosol]. Cardiolipin hydrolase (periplasm, n-C16:0), no gene assigned.
- H2O [periplasm] + 1,2-dihexadecanoyl-sn-glycerol 3-phosphate [periplasm] + 0.455961 Phosphatidylglycerophosphatase B [cytosol] -> 1,2-Diacyl-sn-glycerol (dihexadecanoyl, n-C16:0) [periplasm] + Phosphate [periplasm] + flux forward coupling for R_PAPA160pp [cytosol]. Phosphatidate phosphatase (periplasmic, n-C16:0) (EC 3.1.3.4), encoded by pgpB [b1278].
- H2O [periplasm] + 1,2-dihexadecanoyl-sn-glycerol 3-phosphate [periplasm] + 0.193214 Phospholipase A1 [periplasm] -> 1-hexadecanoyl-sn-glycerol 3-phosphate [periplasm] + H+ [periplasm] + Hexadecanoate (n-C16:0) [periplasm] + flux forward coupling for R_PLIPA2A160pp [cytosol]. Phospholipase A2 (phosphatidate, n-C16:0) (periplasm) (EC 3.1.1.4), encoded by pldA [b3821].
- 1-hexadecanoyl-sn-glycerol 3-phosphate [periplasm] + H2O [periplasm] + 0.108524 Thioesterase 1/protease 1/lysophospholipase L1 [periplasm] -> Glycerol 3-phosphate [periplasm] + H+ [periplasm] + Hexadecanoate (n-C16:0) [periplasm] + flux forward coupling for R_LPLIPAL1A160pp [cytosol]. Lysophospholipase L1 (2-acylglycerophosphotidate, n-C16:0) (periplasm) (EC 3.1.1.5), encoded by tesA [b0494].
- H2O [periplasm] + 1,2-dihexadecanoyl-sn-glycerol 3-phosphate [periplasm] + 0.193214 Phospholipase A1 [periplasm] -> 2-hexadecanoyl-sn-glycerol 3-phosphate [periplasm] + Hexadecanoate (n-C16:0) [periplasm] + flux forward coupling for R_PLIPA1A160pp [cytosol]. Phospholipase A1 (phosphatidate, n-C16:0) (periplasm) (EC 3.1.1.32), encoded by pldA [b3821].
- 2 Phosphatidylglycerol (dihexadecanoyl, n-C16:0) [periplasm] + 3.26298 Cardiolipin synthase A [periplasm] -> Cardiolipin (tetrahexadecanoyl, n-C16:0) [periplasm] + Glycerol [periplasm] + flux forward coupling for R_CLPNS160pp [cytosol]. Cardiolipin synthase (periplasmic, n-C16:0) (iso2), encoded by clsA [b1249].
- Cardiolipin (tetrahexadecanoyl, n-C16:0) [periplasm] + Glycerol [periplasm] + 3.26298 Cardiolipin synthase A [periplasm] -> 2 Phosphatidylglycerol (dihexadecanoyl, n-C16:0) [periplasm] + flux reverse coupling for R_CLPNS160pp [cytosol]. Cardiolipin synthase (periplasmic, n-C16:0) (rev) (iso2), encoded by clsA [b1249].
- Cardiolipin (tetrahexadec-9-enoyl, n-C16:1) [periplasm] + Glycerol [periplasm] + 2.84307 Cardiolipin synthase B [periplasm] -> 2 Phosphatidylglycerol (dihexadec-9-enoyl, n-C16:1) [periplasm] + flux reverse coupling for R_CLPNS161pp [cytosol]. Cardiolipin synthase (periplasmic, n-C16:1) (rev) (iso1), encoded by clsB [b0789].
- H2O [periplasm] + Phosphatidylglycerol (dihexadec-9-enoyl, n-C16:1) [periplasm] + 0.193214 Phospholipase A1 [periplasm] -> 2-Acyl-sn-glycero-3-phosphoglycerol (n-C16:1) [periplasm] + H+ [periplasm] + Hexadecenoate (n-C16:1) [periplasm] + flux forward coupling for R_PLIPA1G161pp [cytosol]. Phospholipase A1 (phosphatidylglycerol, n-C16:1) (periplasm), encoded by pldA [b3821].
- H2O [periplasm] + Phosphatidylglycerol (dihexadec-9-enoyl, n-C16:1) [periplasm] + 0.193214 Phospholipase A1 [periplasm] -> 1-Acyl-sn-glycero-3-phosphoglycerol (n-C16:1) [periplasm] + H+ [periplasm] + Hexadecenoate (n-C16:1) [periplasm] + flux forward coupling for R_PLIPA2G161pp [cytosol]. Phospholipase A2 (phosphatidylglycerol, n-C16:1) (periplasm), encoded by pldA [b3821].
- 1-Acyl-sn-glycero-3-phosphoglycerol (n-C16:1) [periplasm] + H2O [periplasm] + 0.108524 Thioesterase 1/protease 1/lysophospholipase L1 [periplasm] -> Glycerophosphoglycerol [periplasm] + H+ [periplasm] + Hexadecenoate (n-C16:1) [periplasm] + flux forward coupling for R_LPLIPAL1G161pp [cytosol]. Lysophospholipase L1 (2-acylglycerophosphoglycerol, n-C16:1) (periplasm), encoded by tesA [b0494].
- 2 Phosphatidylglycerol (dihexadec-9-enoyl, n-C16:1) [periplasm] + 2.84307 Cardiolipin synthase B [periplasm] -> Cardiolipin (tetrahexadec-9-enoyl, n-C16:1) [periplasm] + Glycerol [periplasm] + flux forward coupling for R_CLPNS161pp [cytosol]. Cardiolipin synthase (periplasmic, n-C16:1) (iso1), encoded by clsB [b0789].
- Cardiolipin (tetrahexadec-9-enoyl, n-C16:1) [periplasm] + H2O [periplasm] -> H+ [periplasm] + 1,2-dihexadec-9-enoyl-sn-glycerol 3-phosphate [periplasm] + Phosphatidylglycerol (dihexadec-9-enoyl, n-C16:1) [periplasm] + flux forward coupling for R_CLPNH161pp [cytosol]. Cardiolipin hydrolase (periplasm, n-C16:1), no gene assigned.
- H2O [periplasm] + 1,2-dihexadec-9-enoyl-sn-glycerol 3-phosphate [periplasm] + 0.455961 Phosphatidylglycerophosphatase B [cytosol] -> 1,2-Diacyl-sn-glycerol (dihexadec-9-enoyl, n-C16:1) [periplasm] + Phosphate [periplasm] + flux forward coupling for R_PAPA161pp [cytosol]. Phosphatidate phosphatase (periplasmic, n-C16:1), encoded by pgpB [b1278].
- H2O [periplasm] + 1,2-dihexadec-9-enoyl-sn-glycerol 3-phosphate [periplasm] + 0.193214 Phospholipase A1 [periplasm] -> 1-hexadec-9-enoyl-sn-glycerol 3-phosphate [periplasm] + H+ [periplasm] + Hexadecenoate (n-C16:1) [periplasm] + flux forward coupling for R_PLIPA2A161pp [cytosol]. Phospholipase A2 (phosphatidate, n-C16:1) (periplasm), encoded by pldA [b3821].
- 1-hexadec-9-enoyl-sn-glycerol 3-phosphate [periplasm] + H2O [periplasm] + 0.108524 Thioesterase 1/protease 1/lysophospholipase L1 [periplasm] -> Glycerol 3-phosphate [periplasm] + H+ [periplasm] + Hexadecenoate (n-C16:1) [periplasm] + flux forward coupling for R_LPLIPAL1A161pp [cytosol]. Lysophospholipase L1 (2-acylglycerophosphotidate, n-C16:1) (periplasm), encoded by tesA [b0494].
- H2O [periplasm] + 1,2-dihexadec-9-enoyl-sn-glycerol 3-phosphate [periplasm] + 0.193214 Phospholipase A1 [periplasm] -> 2-hexadec-9-enoyl-sn-glycerol 3-phosphate [periplasm] + Hexadecenoate (n-C16:1) [periplasm] + flux forward coupling for R_PLIPA1A161pp [cytosol]. Phospholipase A1 (phosphatidate, n-C16:1) (periplasm), encoded by pldA [b3821].
- 2 Phosphatidylglycerol (dihexadec-9-enoyl, n-C16:1) [periplasm] + 3.26298 Cardiolipin synthase A [periplasm] -> Cardiolipin (tetrahexadec-9-enoyl, n-C16:1) [periplasm] + Glycerol [periplasm] + flux forward coupling for R_CLPNS161pp [cytosol]. Cardiolipin synthase (periplasmic, n-C16:1) (iso2), encoded by clsA [b1249].
- Cardiolipin (tetrahexadec-9-enoyl, n-C16:1) [periplasm] + Glycerol [periplasm] + 3.26298 Cardiolipin synthase A [periplasm] -> 2 Phosphatidylglycerol (dihexadec-9-enoyl, n-C16:1) [periplasm] + flux reverse coupling for R_CLPNS161pp [cytosol]. Cardiolipin synthase (periplasmic, n-C16:1) (rev) (iso2), encoded by clsA [b1249].
- Cardiolipin (tetratetradecanoyl, n-C14:0) [periplasm] + Glycerol [periplasm] + 2.84307 Cardiolipin synthase B [periplasm] -> 2 Phosphatidylglycerol (ditetradecanoyl, n-C14:0) [periplasm] + flux reverse coupling for R_CLPNS140pp [cytosol]. Cardiolipin synthase (periplasmic, n-C14:0) (rev) (iso1), encoded by clsB [b0789].
- 2 Phosphatidylglycerol (ditetradecanoyl, n-C14:0) [periplasm] + 2.84307 Cardiolipin synthase B [periplasm] -> Cardiolipin (tetratetradecanoyl, n-C14:0) [periplasm] + Glycerol [periplasm] + flux forward coupling for R_CLPNS140pp [cytosol]. Cardiolipin synthase (periplasmic, n-C14:0) (iso1), encoded by clsB [b0789].
- Cardiolipin (tetratetradecanoyl, n-C14:0) [periplasm] + H2O [periplasm] -> H+ [periplasm] + 1,2-ditetradecanoyl-sn-glycerol 3-phosphate [periplasm] + Phosphatidylglycerol (ditetradecanoyl, n-C14:0) [periplasm] + flux forward coupling for R_CLPNH140pp [cytosol]. Cardiolipin hydrolase (periplasm, n-C14:0), no gene assigned.
- H2O [periplasm] + 1,2-ditetradecanoyl-sn-glycerol 3-phosphate [periplasm] + 0.455961 Phosphatidylglycerophosphatase B [cytosol] -> 1,2-Diacyl-sn-glycerol (ditetradecanoyl, n-C14:0) [periplasm] + Phosphate [periplasm] + flux forward coupling for R_PAPA140pp [cytosol]. Phosphatidate phosphatase (periplasmic, n-C14:0), encoded by pgpB [b1278].
- H2O [periplasm] + 1,2-ditetradecanoyl-sn-glycerol 3-phosphate [periplasm] + 0.193214 Phospholipase A1 [periplasm] -> 1-tetradecanoyl-sn-glycerol 3-phosphate [periplasm] + H+ [periplasm] + Tetradecanoate (n-C14:0) [periplasm] + flux forward coupling for R_PLIPA2A140pp [cytosol]. Phospholipase A2 (phosphatidate, n-C14:0) (periplasm) (EC 3.1.1.4), encoded by pldA [b3821].
- 1-tetradecanoyl-sn-glycerol 3-phosphate [periplasm] + H2O [periplasm] + 0.108524 Thioesterase 1/protease 1/lysophospholipase L1 [periplasm] -> Glycerol 3-phosphate [periplasm] + H+ [periplasm] + Tetradecanoate (n-C14:0) [periplasm] + flux forward coupling for R_LPLIPAL1A140pp [cytosol]. Lysophospholipase L1 (2-acylglycerophosphotidate, n-C14:0) (periplasm) (EC 3.1.1.5), encoded by tesA [b0494].
- H2O [periplasm] + 1,2-ditetradecanoyl-sn-glycerol 3-phosphate [periplasm] + 0.193214 Phospholipase A1 [periplasm] -> 2-tetradecanoyl-sn-glycerol 3-phosphate [periplasm] + Tetradecanoate (n-C14:0) [periplasm] + flux forward coupling for R_PLIPA1A140pp [cytosol]. Phospholipase A1 (phosphatidate, n-C14:0) (periplasm) (EC 3.1.1.32), encoded by pldA [b3821].
- 2 Phosphatidylglycerol (ditetradecanoyl, n-C14:0) [periplasm] + 3.26298 Cardiolipin synthase A [periplasm] -> Cardiolipin (tetratetradecanoyl, n-C14:0) [periplasm] + Glycerol [periplasm] + flux forward coupling for R_CLPNS140pp [cytosol]. Cardiolipin synthase (periplasmic, n-C14:0) (iso2), encoded by clsA [b1249].
- Cardiolipin (tetratetradecanoyl, n-C14:0) [periplasm] + Glycerol [periplasm] + 3.26298 Cardiolipin synthase A [periplasm] -> 2 Phosphatidylglycerol (ditetradecanoyl, n-C14:0) [periplasm] + flux reverse coupling for R_CLPNS140pp [cytosol]. Cardiolipin synthase (periplasmic, n-C14:0) (rev) (iso2), encoded by clsA [b1249].
- Cardiolipin (tetratetradec-7-enoyl, n-C14:1) [periplasm] + Glycerol [periplasm] + 2.84307 Cardiolipin synthase B [periplasm] -> 2 Phosphatidylglycerol (ditetradec-7-enoyl, n-C14:1) [periplasm] + flux reverse coupling for R_CLPNS141pp [cytosol]. Cardiolipin synthase (periplasmic, n-C14:1) (rev) (iso1), encoded by clsB [b0789].
- H2O [periplasm] + Phosphatidylglycerol (ditetradec-7-enoyl, n-C14:1) [periplasm] + 0.193214 Phospholipase A1 [periplasm] -> 2-Acyl-sn-glycero-3-phosphoglycerol (n-C14:1) [periplasm] + H+ [periplasm] + Tetradecenoate (n-C14:1) [periplasm] + flux forward coupling for R_PLIPA1G141pp [cytosol]. Phospholipase A1 (phosphatidylglycerol, n-C14:1) (periplasm), encoded by pldA [b3821].
- H2O [periplasm] + Phosphatidylglycerol (ditetradec-7-enoyl, n-C14:1) [periplasm] + 0.193214 Phospholipase A1 [periplasm] -> 1-Acyl-sn-glycero-3-phosphoglycerol (n-C14:1) [periplasm] + H+ [periplasm] + Tetradecenoate (n-C14:1) [periplasm] + flux forward coupling for R_PLIPA2G141pp [cytosol]. Phospholipase A2 (phosphatidylglycerol, n-C14:1) (periplasm), encoded by pldA [b3821].
- 1-Acyl-sn-glycero-3-phosphoglycerol (n-C14:1) [periplasm] + H2O [periplasm] + 0.108524 Thioesterase 1/protease 1/lysophospholipase L1 [periplasm] -> Glycerophosphoglycerol [periplasm] + H+ [periplasm] + Tetradecenoate (n-C14:1) [periplasm] + flux forward coupling for R_LPLIPAL1G141pp [cytosol]. Lysophospholipase L1 (2-acylglycerophosphoglycerol, n-C14:1) (periplasm), encoded by tesA [b0494].
- 2 Phosphatidylglycerol (ditetradec-7-enoyl, n-C14:1) [periplasm] + 2.84307 Cardiolipin synthase B [periplasm] -> Cardiolipin (tetratetradec-7-enoyl, n-C14:1) [periplasm] + Glycerol [periplasm] + flux forward coupling for R_CLPNS141pp [cytosol]. Cardiolipin synthase (periplasmic, n-C14:1) (iso1), encoded by clsB [b0789].
- Cardiolipin (tetratetradec-7-enoyl, n-C14:1) [periplasm] + H2O [periplasm] -> H+ [periplasm] + 1,2-ditetradec-7-enoyl-sn-glycerol 3-phosphate [periplasm] + Phosphatidylglycerol (ditetradec-7-enoyl, n-C14:1) [periplasm] + flux forward coupling for R_CLPNH141pp [cytosol]. Cardiolipin hydrolase (periplasm, n-C14:1), no gene assigned.
- H2O [periplasm] + 1,2-ditetradec-7-enoyl-sn-glycerol 3-phosphate [periplasm] + 0.455961 Phosphatidylglycerophosphatase B [cytosol] -> 1,2-Diacyl-sn-glycerol (ditetradec-7-enoyl, n-C14:1) [periplasm] + Phosphate [periplasm] + flux forward coupling for R_PAPA141pp [cytosol]. Phosphatidate phosphatase (periplasmic, n-C14:1), encoded by pgpB [b1278].
- H2O [periplasm] + 1,2-ditetradec-7-enoyl-sn-glycerol 3-phosphate [periplasm] + 0.193214 Phospholipase A1 [periplasm] -> 1-tetradec-7-enoyl-sn-glycerol 3-phosphate [periplasm] + H+ [periplasm] + Tetradecenoate (n-C14:1) [periplasm] + flux forward coupling for R_PLIPA2A141pp [cytosol]. Phospholipase A2 (phosphatidate, n-C14:1) (periplasm) (EC 3.1.1.4), encoded by pldA [b3821].
- 1-tetradec-7-enoyl-sn-glycerol 3-phosphate [periplasm] + H2O [periplasm] + 0.108524 Thioesterase 1/protease 1/lysophospholipase L1 [periplasm] -> Glycerol 3-phosphate [periplasm] + H+ [periplasm] + Tetradecenoate (n-C14:1) [periplasm] + flux forward coupling for R_LPLIPAL1A141pp [cytosol]. Lysophospholipase L1 (2-acylglycerophosphotidate, n-C14:1) (periplasm) (EC 3.1.1.5), encoded by tesA [b0494].
- H2O [periplasm] + 1,2-ditetradec-7-enoyl-sn-glycerol 3-phosphate [periplasm] + 0.193214 Phospholipase A1 [periplasm] -> 2-tetradec-7-enoyl-sn-glycerol 3-phosphate [periplasm] + Tetradecenoate (n-C14:1) [periplasm] + flux forward coupling for R_PLIPA1A141pp [cytosol]. Phospholipase A1 (phosphatidate, n-C14:1) (periplasm) (EC 3.1.1.32), encoded by pldA [b3821].
- 2 Phosphatidylglycerol (ditetradec-7-enoyl, n-C14:1) [periplasm] + 3.26298 Cardiolipin synthase A [periplasm] -> Cardiolipin (tetratetradec-7-enoyl, n-C14:1) [periplasm] + Glycerol [periplasm] + flux forward coupling for R_CLPNS141pp [cytosol]. Cardiolipin synthase (periplasmic, n-C14:1) (iso2), encoded by clsA [b1249].
- Cardiolipin (tetratetradec-7-enoyl, n-C14:1) [periplasm] + Glycerol [periplasm] + 3.26298 Cardiolipin synthase A [periplasm] -> 2 Phosphatidylglycerol (ditetradec-7-enoyl, n-C14:1) [periplasm] + flux reverse coupling for R_CLPNS141pp [cytosol]. Cardiolipin synthase (periplasmic, n-C14:1) (rev) (iso2), encoded by clsA [b1249].
- H2O [periplasm] + Phosphatidylglycerophosphate (ditetradecanoyl, n-C14:0) [periplasm] + 0.455961 Phosphatidylglycerophosphatase B [cytosol] -> Phosphatidylglycerol (ditetradecanoyl, n-C14:0) [periplasm] + Phosphate [periplasm] + flux forward coupling for R_PGPP140pp [cytosol]. Phosphatidylglycerol phosphate phosphatase (periplasm, n-C14:0) (iso2), encoded by pgpB [b1278].
- H2O [periplasm] + Phosphatidylglycerophosphate (ditetradec-7-enoyl, n-C14:1) [periplasm] + 0.675207 Phosphatidylglycerophosphatase A [periplasm] -> Phosphatidylglycerol (ditetradec-7-enoyl, n-C14:1) [periplasm] + Phosphate [periplasm] + flux forward coupling for R_PGPP141pp [cytosol]. Phosphatidylglycerol phosphate phosphatase (periplasm, n-C14:1) (iso1), encoded by pgpA [b0418].
- H2O [periplasm] + Phosphatidylglycerophosphate (ditetradec-7-enoyl, n-C14:1) [periplasm] + 0.455961 Phosphatidylglycerophosphatase B [cytosol] -> Phosphatidylglycerol (ditetradec-7-enoyl, n-C14:1) [periplasm] + Phosphate [periplasm] + flux forward coupling for R_PGPP141pp [cytosol]. Phosphatidylglycerol phosphate phosphatase (periplasm, n-C14:1) (iso2), encoded by pgpB [b1278].
- H2O [periplasm] + Phosphatidylglycerophosphate (dihexadecanoyl, n-C16:0) [periplasm] + 0.675207 Phosphatidylglycerophosphatase A [periplasm] -> Phosphatidylglycerol (dihexadecanoyl, n-C16:0) [periplasm] + Phosphate [periplasm] + flux forward coupling for R_PGPP160pp [cytosol]. Phosphatidylglycerol phosphate phosphatase (periplasm, n-C16:0) (iso1) (EC 3.1.3.27), encoded by pgpA [b0418].
- H2O [periplasm] + Phosphatidylglycerophosphate (dihexadecanoyl, n-C16:0) [periplasm] + 0.455961 Phosphatidylglycerophosphatase B [cytosol] -> Phosphatidylglycerol (dihexadecanoyl, n-C16:0) [periplasm] + Phosphate [periplasm] + flux forward coupling for R_PGPP160pp [cytosol]. Phosphatidylglycerol phosphate phosphatase (periplasm, n-C16:0) (iso2) (EC 3.1.3.27), encoded by pgpB [b1278].
- H2O [periplasm] + Phosphatidylglycerophosphate (dioctadecanoyl, n-C18:0) [periplasm] + 0.675207 Phosphatidylglycerophosphatase A [periplasm] -> Phosphatidylglycerol (dioctadecanoyl, n-C18:0) [periplasm] + Phosphate [periplasm] + flux forward coupling for R_PGPP180pp [cytosol]. Phosphatidylglycerol phosphate phosphatase (periplasm, n-C18:0) (iso1) (EC 3.1.3.27), encoded by pgpA [b0418].
- H2O [periplasm] + Phosphatidylglycerophosphate (dioctadecanoyl, n-C18:0) [periplasm] + 0.455961 Phosphatidylglycerophosphatase B [cytosol] -> Phosphatidylglycerol (dioctadecanoyl, n-C18:0) [periplasm] + Phosphate [periplasm] + flux forward coupling for R_PGPP180pp [cytosol]. Phosphatidylglycerol phosphate phosphatase (periplasm, n-C18:0) (iso2) (EC 3.1.3.27), encoded by pgpB [b1278].
- H2O [periplasm] + Phosphatidylglycerophosphate (didodecanoyl, n-C12:0) [periplasm] + 0.675207 Phosphatidylglycerophosphatase A [periplasm] -> Phosphatidylglycerol (didodecanoyl, n-C12:0) [periplasm] + Phosphate [periplasm] + flux forward coupling for R_PGPP120pp [cytosol]. Phosphatidylglycerol phosphate phosphatase (periplasm, n-C14:0) (iso1) (EC 3.1.3.27), encoded by pgpA [b0418].
- H2O [periplasm] + Phosphatidylglycerophosphate (didodecanoyl, n-C12:0) [periplasm] + 0.455961 Phosphatidylglycerophosphatase B [cytosol] -> Phosphatidylglycerol (didodecanoyl, n-C12:0) [periplasm] + Phosphate [periplasm] + flux forward coupling for R_PGPP120pp [cytosol]. Phosphatidylglycerol phosphate phosphatase (periplasm, n-C14:0) (iso2) (EC 3.1.3.27), encoded by pgpB [b1278].
- H2O [periplasm] + Phosphatidylglycerophosphate (dioctadec-11-enoyl, n-C18:1) [periplasm] + 0.675207 Phosphatidylglycerophosphatase A [periplasm] -> Phosphatidylglycerol (dioctadec-11-enoyl, n-C18:1) [periplasm] + Phosphate [periplasm] + flux forward coupling for R_PGPP181pp [cytosol]. Phosphatidylglycerol phosphate phosphatase (periplasm, n-C18:1) (iso1) (EC 3.1.3.27), encoded by pgpA [b0418].
- H2O [periplasm] + Phosphatidylglycerophosphate (dioctadec-11-enoyl, n-C18:1) [periplasm] + 0.455961 Phosphatidylglycerophosphatase B [cytosol] -> Phosphatidylglycerol (dioctadec-11-enoyl, n-C18:1) [periplasm] + Phosphate [periplasm] + flux forward coupling for R_PGPP181pp [cytosol]. Phosphatidylglycerol phosphate phosphatase (periplasm, n-C18:1) (iso2) (EC 3.1.3.27), encoded by pgpB [b1278].
- H2O [periplasm] + Phosphatidylglycerophosphate (dihexadec-9-enoyl, n-C16:1) [periplasm] + 0.675207 Phosphatidylglycerophosphatase A [periplasm] -> Phosphatidylglycerol (dihexadec-9-enoyl, n-C16:1) [periplasm] + Phosphate [periplasm] + flux forward coupling for R_PGPP161pp [cytosol]. Phosphatidylglycerol phosphate phosphatase (periplasm, n-C16:1) (iso1) (EC 3.1.3.27), encoded by pgpA [b0418].
- H2O [periplasm] + Phosphatidylglycerophosphate (dihexadec-9-enoyl, n-C16:1) [periplasm] + 0.455961 Phosphatidylglycerophosphatase B [cytosol] -> Phosphatidylglycerol (dihexadec-9-enoyl, n-C16:1) [periplasm] + Phosphate [periplasm] + flux forward coupling for R_PGPP161pp [cytosol]. Phosphatidylglycerol phosphate phosphatase (periplasm, n-C16:1) (iso2) (EC 3.1.3.27), encoded by pgpB [b1278].